One subsystem of Path2Models BMID000000140273, a genome-scale metabolic model of Bacillus amyloliquefaciens TA208: 18 reactions and 19 genes.
The model assigns no subsystems; reactions are grouped by the KEGG pathway of their KEGG reaction, so a group may be only a fragment of its pathway. Arrows are two-way because the pipeline did not curate directions.

1. protoheme IX farnesyltransferase, EC 2.5.1.-
   H2O + heme b + Farnesyl diphosphate <=> diphosphate(3-) + ferroheme o  (intracellular)
   Genes: BAMTA208_09715

2. R07412
   ferroheme o <=> heme a  (intracellular)
   Genes: BAMTA208_09720

3. L-glutamate:tRNA(Glu) ligase (AMP-forming), EC 6.1.1.17, 6.1.1.24
   ATP + L-glutamate + tRNA(Glu) <=> diphosphate(3-) + AMP + L-glutamyl-tRNA(Glu)  (intracellular)
   Genes: BAMTA208_00465

4. L-glutamate-semialdehyde: NADP+ oxidoreductase(L-glutamyl-tRNA(Glu)-forming), EC 1.2.1.70
   H(+) + NADPH + L-glutamyl-tRNA(Glu) <=> (S)-4-amino-5-oxopentanoic acid zwitterion + NADP(+) + tRNA(Glu)  (intracellular)
   Genes: BAMTA208_13825

5. (S)-4-Amino-5-oxopentanoate 4,5-aminomutase, EC 5.4.3.8
   5-aminolevulinate <=> (S)-4-amino-5-oxopentanoic acid zwitterion  (intracellular)
   Genes: BAMTA208_04010 or BAMTA208_13800

6. protoheme ferro-lyase (protoporphyrin-forming), EC 4.99.1.1
   2 H(+) + heme b <=> Fe(2+) + Protoporphyrin  (intracellular)
   Genes: BAMTA208_04760

7. S-Adenosyl-L-methionine:uroporphyrin-III C-methyltransferase, EC 4.99.1.4
   H(+) + 2 H(+) + siroheme <=> Fe(2+) + sirohydrochlorin  (intracellular)
   Genes: BAMTA208_09335 or BAMTA208_09340

8. S-Adenosyl-L-methionine:uroporphyrin-III C-methyltransferase, EC 1.3.1.76, 2.1.1.107
   H(+) + NADH(2-) + sirohydrochlorin <=> NAD(+) + dihydrosirohydrochlorin  (intracellular)
   Genes: BAMTA208_09335

9. S-adenosyl-L-methionine:uroporphyrin-III C-methyltransferase, EC 2.1.1.107
   H(+) + 2 S-adenosyl-L-homocysteine + dihydrosirohydrochlorin <=> 2 S-adenosyl-L-methionine + uroporphyrinogen III(8-)  (intracellular)
   Genes: BAMTA208_01495 or BAMTA208_09345

10. coproporphyrinogen-III:S-adenosyl-L-methionine oxidoreductase(decarboxylating), EC 1.3.99.22
   2 CO(2) + 2 5'-deoxyadenosine + protoporphyrinogen(2-) + 2 L-methionine zwitterion <=> 2 S-adenosyl-L-methionine + coproporphyrinogen III(4-)  (intracellular)
   Genes: BAMTA208_04605 or BAMTA208_13080

11. Uroporphyrinogen-III carboxy-lyase, EC 4.1.1.37
   4 H(+) + uroporphyrinogen III(8-) <=> 4 CO(2) + coproporphyrinogen III(4-)  (intracellular)
   Genes: BAMTA208_04755

12. Uroporphyrinogen I carboxy-lyase, EC 4.1.1.37
   4 H(+) + uroporphyrinogen I <=> 4 CO(2) + coproporphyrinogen I  (intracellular)
   Genes: BAMTA208_04755

13. Coproporphyrinogen:oxygen oxidoreductase(decarboxylating), EC 1.3.3.3
   2 H(+) + dioxygen + coproporphyrinogen III(4-) <=> 2 CO(2) + 2 H2O + protoporphyrinogen(2-)  (intracellular)
   Genes: BAMTA208_04605 or BAMTA208_13080

14. protoporphyrinogen-IX:oxygen oxidoreductase, EC 1.3.3.4
   3 hydrogen peroxide + Protoporphyrin <=> protoporphyrinogen(2-) + 3 dioxygen  (intracellular)
   Genes: BAMTA208_04765

15. protoporphyrinogen IX:menaquinone oxidoreductase, EC 1.3.5.3
   Protoporphyrin + 3 Menaquinol <=> protoporphyrinogen(2-) + 3 Menaquinone  (intracellular)
   Genes: BAMTA208_04765

16. Hydroxymethylbilane hydro-lyase(cyclizing), EC 4.2.1.75
   H2O + uroporphyrinogen III(8-) <=> preuroporphyrinogen(8-)  (intracellular)
   Genes: BAMTA208_01495 or BAMTA208_11025 or BAMTA208_13810

17. porphobilinogen:(4-[2-carboxyethyl]-3-[carboxymethyl]pyrrol-2-yl)methyltransferase (hydrolysing), EC 2.5.1.61, 4.2.1.24, 4.3.1.8
   H2O + 4 porphobilinogen(1-) <=> 4 NH4(+) + preuroporphyrinogen(8-)  (intracellular)
   Genes: BAMTA208_13815

18. 5-aminolevulinate hydro-lyase (adding 5-aminolevulinate and cyclizing; porphobilinogen-forming), EC 4.2.1.24
   H(+) + 2 H2O + porphobilinogen(1-) <=> 2 5-aminolevulinate  (intracellular)
   Genes: BAMTA208_13805

Genes: BAMTA208_04605, BAMTA208_13080, BAMTA208_09715, BAMTA208_04760, BAMTA208_04765, BAMTA208_04755, BAMTA208_01495, BAMTA208_11025, BAMTA208_13810, BAMTA208_09345, BAMTA208_13815, BAMTA208_13805, BAMTA208_04010, BAMTA208_13800, BAMTA208_13825, BAMTA208_09335, BAMTA208_09340, BAMTA208_09720, BAMTA208_00465

Subsystem: Porphyrin and chlorophyll metabolism